Valine, leucine and isoleucine biosynthesis in Gardnerella vaginalis
Subsystem of 2702.453 (emmamglass/bacterialvaginosis_interactions), a genome-scale metabolic model of Gardnerella vaginalis. It holds 3 reactions and 3 genes.
The model file names no subsystems; reactions are grouped by the subsystem or pathway that their identifiers have in BiGG, VMH, KEGG or MetaCyc, so a group may be only a fragment of its pathway.
The model names genes by KEGG entries, such as gva:HMPREF0424_1311. These are probably homologs, not this organism's own genes.

reaction | equation | compartment | EC | gene rule | PMID
Valine--Pyruvate Aminotransferase | L-Valine + Pyruvate ⇌ 3-Methyl-2-oxobutanoate + L-Alanine | cytosol | 2.6.1.66 | gva:HMPREF0424_1311 or gva:HMPREF0424_0819 | -
Acetolactate Synthase | Pyruvate + H+ + 2-Oxobutyrate ⇌ CO2 + 2-Aceto-2-hydroxybutanoate | cytosol | 2.2.1.6 | gva:HMPREF0424_1043 | -
(S)-2-acetolactate pyruvate-lyase (carboxylating) | 2 Pyruvate + H+ → CO2 + (2S)-2-hydroxy-2-methyl-3-oxobutanoate | cytosol | 2.2.1.6, 4.1.3.18 | gva:HMPREF0424_1043 | -

Genes: gva:HMPREF0424_1311, gva:HMPREF0424_0819, gva:HMPREF0424_1043